Model Exported from COBRA Toolbox (hongzhonglu/yeast_GEM_multi_omics_analysis): Glycerolipid metabolism
Organism: Saccharomyces cerevisiae S288C
120 reactions and 23 genes.

1. alcohol dehydrogenase (glycerol, NADP)
   D-glyceraldehyde + H+ + NADPH -> glycerol + NADP(+)  (cytoplasm)
   Genes: YPR1 [YDR368W] or GRE3 [YHR104W]

2. dihydroxyacetone kinase
   ATP + glycerone -> ADP + dihydroxyacetone phosphate + H+  (cytoplasm)
   Genes: DAK2 [YFL053W] or DAK1 [YML070W]

3. glycerol-3-phosphatase
   glycerol 3-phosphate + H2O -> glycerol + phosphate  (cytoplasm)
   Genes: GPP2 [YER062C] or GPP1 [YIL053W]

4. glycerol-3-phosphate acyltransferase (16:0), ER membrane
   2 H+ + palmitoyl-CoA + glycerol 3-phosphate -> CoA + 1-acyl-sn-glycerol 3-phosphate (16:0)  (cytoplasm)
   Genes: SCT1 [YBL011W] or GPT2 [YKR067W]
   Note: model.S(1281,1000) curated (PR #222)

5. 1-acyl-sn-glycerol-3-phosphate acyltransferase (1-16:0, 2-16:1), ER membrane
   palmitoleoyl-CoA(4-) + 1-acyl-sn-glycerol 3-phosphate (16:0) -> CoA + phosphatidate (1-16:0, 2-16:1)  (cytoplasm)
   Genes: ALE1 [YOR175C]

6. 1-acyl-sn-glycerol-3-phosphate acyltransferase (1-16:0, 2-18:1), ER membrane
   oleoyl-CoA + 1-acyl-sn-glycerol 3-phosphate (16:0) -> CoA + phosphatidate (1-16:0, 2-18:1)  (cytoplasm)
   Genes: SLC1 [YDL052C] or ALE1 [YOR175C]

7. glycerol-3-phosphate acyltransferase (16:1), ER membrane
   2 H+ + palmitoleoyl-CoA(4-) + glycerol 3-phosphate -> CoA + 1-acyl-sn-glycerol 3-phosphate (16:1)  (cytoplasm)
   Genes: SCT1 [YBL011W] or GPT2 [YKR067W]
   Note: model.S(1281,1001) curated (PR #222)

8. 1-acyl-sn-glycerol-3-phosphate acyltransferase (1-16:1, 2-16:1), ER membrane
   palmitoleoyl-CoA(4-) + 1-acyl-sn-glycerol 3-phosphate (16:1) -> CoA + phosphatidate (1-16:1, 2-16:1)  (cytoplasm)
   Genes: ALE1 [YOR175C]

9. PA phosphatase (1-16:1, 2-16:1), ER membrane
   H2O + phosphatidate (1-16:1, 2-16:1) -> 2 H+ + phosphate + diglyceride (1-16:1, 2-16:1)  (cytoplasm)
   Genes: PAH1 [YMR165C]
   Note: model.S(1281,1038) curated (PR #222)

10. diacylglycerol acyltransferase (1-16:1, 2-16:1, 3-16:0), ER membrane
   palmitoyl-CoA + diglyceride (1-16:1, 2-16:1) -> CoA + triglyceride (1-16:1, 2-16:1, 3-16:0)  (cytoplasm)
   Genes: ARE1 [YCR048W] or ARE2 [YNR019W] or DGA1 [YOR245C]

11. diacylglycerol acyltransferase (1-16:1, 2-16:1, 3-16:1), ER membrane
   palmitoleoyl-CoA(4-) + diglyceride (1-16:1, 2-16:1) -> CoA + triglyceride (1-16:1, 2-16:1, 3-16:1)  (cytoplasm)
   Genes: ARE1 [YCR048W] or ARE2 [YNR019W] or DGA1 [YOR245C]

12. diacylglycerol acyltransferase (1-16:1, 2-16:1, 3-18:0), ER membrane
   stearoyl-CoA + diglyceride (1-16:1, 2-16:1) -> CoA + triglyceride (1-16:1, 2-16:1, 3-18:0)  (cytoplasm)
   Genes: ARE1 [YCR048W] or ARE2 [YNR019W] or DGA1 [YOR245C]

13. diacylglycerol acyltransferase (1-16:1, 2-16:1, 3-18:1), ER membrane
   oleoyl-CoA + diglyceride (1-16:1, 2-16:1) -> CoA + triglyceride (1-16:1, 2-16:1, 3-18:1)  (cytoplasm)
   Genes: ARE1 [YCR048W] or ARE2 [YNR019W] or DGA1 [YOR245C]

14. 1-acyl-sn-glycerol-3-phosphate acyltransferase (1-16:1, 2-18:1), ER membrane
   oleoyl-CoA + 1-acyl-sn-glycerol 3-phosphate (16:1) -> CoA + phosphatidate (1-16:1, 2-18:1)  (cytoplasm)
   Genes: SLC1 [YDL052C] or ALE1 [YOR175C]

15. glycerol-3-phosphate acyltransferase (18:0), ER membrane
   2 H+ + stearoyl-CoA + glycerol 3-phosphate -> CoA + 1-acyl-sn-glycerol 3-phosphate (18:0)  (cytoplasm)
   Genes: GPT2 [YKR067W]
   Note: model.S(1281,1002) curated (PR #222)

16. 1-acyl-sn-glycerol-3-phosphate acyltransferase (1-18:0, 2-16:1), ER membrane
   palmitoleoyl-CoA(4-) + 1-acyl-sn-glycerol 3-phosphate (18:0) -> CoA + phosphatidate (1-18:0, 2-16:1)  (cytoplasm)
   Genes: ALE1 [YOR175C]

17. 1-acyl-sn-glycerol-3-phosphate acyltransferase (1-18:0, 2-18:1), ER membrane
   oleoyl-CoA + 1-acyl-sn-glycerol 3-phosphate (18:0) -> CoA + phosphatidate (1-18:0, 2-18:1)  (cytoplasm)
   Genes: SLC1 [YDL052C] or ALE1 [YOR175C]

18. glycerol-3-phosphate acyltransferase (16:0), lipid particle
   glycerol 3-phosphate + 2 H+ + palmitoyl-CoA -> CoA + 1-acyl-sn-glycerol 3-phosphate (16:0)  (cytoplasm)
   Genes: GPT2 [YKR067W]
   Note: model.S(1281,1008) curated (PR #222)

19. 1-acyl-sn-glycerol-3-phosphate acyltransferase (1-16:0, 2-18:1), lipid particle
   oleoyl-CoA + 1-acyl-sn-glycerol 3-phosphate (16:0) -> CoA + phosphatidate (1-16:0, 2-18:1)  (cytoplasm)
   Genes: SLC1 [YDL052C] or TGL4 [YKR089C] or TGL5 [YOR081C]

20. 1-acyl-sn-glycerol-3-phosphate acyltransferase (1-18:1, 2-16:1), ER membrane
   palmitoleoyl-CoA(4-) + 1-acyl-sn-glycerol 3-phosphate (18:1) -> CoA + phosphatidate (1-18:1, 2-16:1)  (cytoplasm)
   Genes: ALE1 [YOR175C]

21. 1-acyl-sn-glycerol-3-phosphate acyltransferase (1-18:1, 2-18:1), ER membrane
   oleoyl-CoA + 1-acyl-sn-glycerol 3-phosphate (18:1) -> CoA + phosphatidate (1-18:1, 2-18:1)  (cytoplasm)
   Genes: SLC1 [YDL052C] or ALE1 [YOR175C]

22. 1-acyl-sn-glycerol-3-phosphate acyltransferase (1-16:1, 2-18:1), lipid particle
   oleoyl-CoA + 1-acyl-sn-glycerol 3-phosphate (16:1) -> CoA + phosphatidate (1-16:1, 2-18:1)  (cytoplasm)
   Genes: SLC1 [YDL052C] or TGL4 [YKR089C] or TGL5 [YOR081C]

23. 1-acyl-sn-glycerol-3-phosphate acyltransferase (1-18:0, 2-18:1), lipid particle
   oleoyl-CoA + 1-acyl-sn-glycerol 3-phosphate (18:0) -> CoA + phosphatidate (1-18:0, 2-18:1)  (cytoplasm)
   Genes: SLC1 [YDL052C] or TGL4 [YKR089C] or TGL5 [YOR081C]

24. 1-acyl-sn-glycerol-3-phosphate acyltransferase (1-18:1, 2-18:1), lipid particle
   oleoyl-CoA + 1-acyl-sn-glycerol 3-phosphate (18:1) -> CoA + phosphatidate (1-18:1, 2-18:1)  (cytoplasm)
   Genes: SLC1 [YDL052C] or TGL4 [YKR089C] or TGL5 [YOR081C]

25. diacylglycerol acyltransferase (1-16:0, 2-16:1, 3-16:0), ER membrane
   palmitoyl-CoA + diglyceride (1-16:0, 2-16:1) -> CoA + triglyceride (1-16:0, 2-16:1, 3-16:0)  (cytoplasm)
   Genes: ARE1 [YCR048W] or ARE2 [YNR019W] or DGA1 [YOR245C]

26. diacylglycerol acyltransferase (1-16:0, 2-18:1, 3-16:0), ER membrane
   palmitoyl-CoA + diglyceride (1-16:0, 2-18:1) -> CoA + triglyceride (1-16:0, 2-18:1, 3-16:0)  (cytoplasm)
   Genes: ARE1 [YCR048W] or ARE2 [YNR019W] or DGA1 [YOR245C]

27. diacylglycerol acyltransferase (1-16:1, 2-18:1, 3-16:0), ER membrane
   palmitoyl-CoA + diglyceride (1-16:1, 2-18:1) -> CoA + triglyceride (1-16:1, 2-18:1, 3-16:0)  (cytoplasm)
   Genes: ARE1 [YCR048W] or ARE2 [YNR019W] or DGA1 [YOR245C]

28. diacylglycerol acyltransferase (1-18:0, 2-16:1, 3-16:0), ER membrane
   palmitoyl-CoA + diglyceride (1-18:0, 2-16:1) -> CoA + triglyceride (1-18:0, 2-16:1, 3-16:0)  (cytoplasm)
   Genes: ARE1 [YCR048W] or ARE2 [YNR019W] or DGA1 [YOR245C]

29. diacylglycerol acyltransferase (1-18:0, 2-18:1, 3-16:0), ER membrane
   palmitoyl-CoA + diglyceride (1-18:0, 2-18:1) -> CoA + triglyceride (1-18:0, 2-18:1, 3-16:0)  (cytoplasm)
   Genes: ARE1 [YCR048W] or ARE2 [YNR019W] or DGA1 [YOR245C]

30. diacylglycerol acyltransferase (1-18:1, 2-16:1, 3-16:0), ER membrane
   palmitoyl-CoA + diglyceride (1-18:1, 2-16:1) -> CoA + triglyceride (1-18:1, 2-16:1, 3-16:0)  (cytoplasm)
   Genes: ARE1 [YCR048W] or ARE2 [YNR019W] or DGA1 [YOR245C]

31. diacylglycerol acyltransferase (1-18:1, 2-18:1, 3-16:0), ER membrane
   palmitoyl-CoA + diglyceride (1-18:1, 2-18:1) -> CoA + triglyceride (1-18:1, 2-18:1, 3-16:0)  (cytoplasm)
   Genes: ARE1 [YCR048W] or ARE2 [YNR019W] or DGA1 [YOR245C]

32. diacylglycerol acyltransferase (1-16:0, 2-16:1, 3-16:1), ER membrane
   palmitoleoyl-CoA(4-) + diglyceride (1-16:0, 2-16:1) -> CoA + triglyceride (1-16:0, 2-16:1, 3-16:1)  (cytoplasm)
   Genes: ARE1 [YCR048W] or ARE2 [YNR019W] or DGA1 [YOR245C]

33. diacylglycerol acyltransferase (1-16:0, 2-18:1, 3-16:1), ER membrane
   palmitoleoyl-CoA(4-) + diglyceride (1-16:0, 2-18:1) -> CoA + triglyceride (1-16:0, 2-18:1, 3-16:1)  (cytoplasm)
   Genes: ARE1 [YCR048W] or ARE2 [YNR019W] or DGA1 [YOR245C]

34. diacylglycerol acyltransferase (1-16:1, 2-18:1, 3-16:1), ER membrane
   palmitoleoyl-CoA(4-) + diglyceride (1-16:1, 2-18:1) -> CoA + triglyceride (1-16:1, 2-18:1, 3-16:1)  (cytoplasm)
   Genes: ARE1 [YCR048W] or ARE2 [YNR019W] or DGA1 [YOR245C]

35. diacylglycerol acyltransferase (1-18:0, 2-16:1, 3-16:1), ER membrane
   palmitoleoyl-CoA(4-) + diglyceride (1-18:0, 2-16:1) -> CoA + triglyceride (1-18:0, 2-16:1, 3-16:1)  (cytoplasm)
   Genes: ARE1 [YCR048W] or ARE2 [YNR019W] or DGA1 [YOR245C]

36. diacylglycerol acyltransferase (1-18:0, 2-18:1, 3-16:1), ER membrane
   palmitoleoyl-CoA(4-) + diglyceride (1-18:0, 2-18:1) -> CoA + triglyceride (1-18:0, 2-18:1, 3-16:1)  (cytoplasm)
   Genes: ARE1 [YCR048W] or ARE2 [YNR019W] or DGA1 [YOR245C]

37. diacylglycerol acyltransferase (1-18:1, 2-16:1, 3-16:1), ER membrane
   palmitoleoyl-CoA(4-) + diglyceride (1-18:1, 2-16:1) -> CoA + triglyceride (1-18:1, 2-16:1, 3-16:1)  (cytoplasm)
   Genes: ARE1 [YCR048W] or ARE2 [YNR019W] or DGA1 [YOR245C]

38. diacylglycerol acyltransferase (1-18:1, 2-18:1, 3-16:1), ER membrane
   palmitoleoyl-CoA(4-) + diglyceride (1-18:1, 2-18:1) -> CoA + triglyceride (1-18:1, 2-18:1, 3-16:1)  (cytoplasm)
   Genes: ARE1 [YCR048W] or ARE2 [YNR019W] or DGA1 [YOR245C]

39. diacylglycerol acyltransferase (1-16:0, 2-16:1, 3-18:0), ER membrane
   stearoyl-CoA + diglyceride (1-16:0, 2-16:1) -> CoA + triglyceride (1-16:0, 2-16:1, 3-18:0)  (cytoplasm)
   Genes: ARE1 [YCR048W] or ARE2 [YNR019W] or DGA1 [YOR245C]

40. diacylglycerol acyltransferase (1-16:0, 2-18:1, 3-18:0), ER membrane
   stearoyl-CoA + diglyceride (1-16:0, 2-18:1) -> CoA + triglyceride (1-16:0, 2-18:1, 3-18:0)  (cytoplasm)
   Genes: ARE1 [YCR048W] or ARE2 [YNR019W] or DGA1 [YOR245C]

41. diacylglycerol acyltransferase (1-16:1, 2-18:1, 3-18:0), ER membrane
   stearoyl-CoA + diglyceride (1-16:1, 2-18:1) -> CoA + triglyceride (1-16:1, 2-18:1, 3-18:0)  (cytoplasm)
   Genes: ARE1 [YCR048W] or ARE2 [YNR019W] or DGA1 [YOR245C]

42. diacylglycerol acyltransferase (1-18:0, 2-16:1, 3-18:0), ER membrane
   stearoyl-CoA + diglyceride (1-18:0, 2-16:1) -> CoA + triglyceride (1-18:0, 2-16:1, 3-18:0)  (cytoplasm)
   Genes: ARE1 [YCR048W] or ARE2 [YNR019W] or DGA1 [YOR245C]

43. diacylglycerol acyltransferase (1-18:0, 2-18:1, 3-18:0), ER membrane
   stearoyl-CoA + diglyceride (1-18:0, 2-18:1) -> CoA + triglyceride (1-18:0, 2-18:1, 3-18:0)  (cytoplasm)
   Genes: ARE1 [YCR048W] or ARE2 [YNR019W] or DGA1 [YOR245C]

44. diacylglycerol acyltransferase (1-18:1, 2-16:1, 3-18:0), ER membrane
   stearoyl-CoA + diglyceride (1-18:1, 2-16:1) -> CoA + triglyceride (1-18:1, 2-16:1, 3-18:0)  (cytoplasm)
   Genes: ARE1 [YCR048W] or ARE2 [YNR019W] or DGA1 [YOR245C]

45. diacylglycerol acyltransferase (1-18:1, 2-18:1, 3-18:0), ER membrane
   stearoyl-CoA + diglyceride (1-18:1, 2-18:1) -> CoA + triglyceride (1-18:1, 2-18:1, 3-18:0)  (cytoplasm)
   Genes: ARE1 [YCR048W] or ARE2 [YNR019W] or DGA1 [YOR245C]

46. diacylglycerol acyltransferase (1-16:0, 2-16:1, 3-18:1), ER membrane
   oleoyl-CoA + diglyceride (1-16:0, 2-16:1) -> CoA + triglyceride (1-16:0, 2-16:1, 3-18:1)  (cytoplasm)
   Genes: ARE1 [YCR048W] or ARE2 [YNR019W] or DGA1 [YOR245C]

47. diacylglycerol acyltransferase (1-16:0, 2-18:1, 3-18:1), ER membrane
   oleoyl-CoA + diglyceride (1-16:0, 2-18:1) -> CoA + triglyceride (1-16:0, 2-18:1, 3-18:1)  (cytoplasm)
   Genes: ARE1 [YCR048W] or ARE2 [YNR019W] or DGA1 [YOR245C]

48. diacylglycerol acyltransferase (1-16:1, 2-18:1, 3-18:1), ER membrane
   oleoyl-CoA + diglyceride (1-16:1, 2-18:1) -> CoA + triglyceride (1-16:1, 2-18:1, 3-18:1)  (cytoplasm)
   Genes: ARE1 [YCR048W] or ARE2 [YNR019W] or DGA1 [YOR245C]

49. diacylglycerol acyltransferase (1-18:0, 2-16:1, 3-18:1), ER membrane
   oleoyl-CoA + diglyceride (1-18:0, 2-16:1) -> CoA + triglyceride (1-18:0, 2-16:1, 3-18:1)  (cytoplasm)
   Genes: ARE1 [YCR048W] or ARE2 [YNR019W] or DGA1 [YOR245C]

50. diacylglycerol acyltransferase (1-18:0, 2-18:1, 3-18:1), ER membrane
   oleoyl-CoA + diglyceride (1-18:0, 2-18:1) -> CoA + triglyceride (1-18:0, 2-18:1, 3-18:1)  (cytoplasm)
   Genes: ARE1 [YCR048W] or ARE2 [YNR019W] or DGA1 [YOR245C]

51. diacylglycerol acyltransferase (1-18:1, 2-16:1, 3-18:1), ER membrane
   oleoyl-CoA + diglyceride (1-18:1, 2-16:1) -> CoA + triglyceride (1-18:1, 2-16:1, 3-18:1)  (cytoplasm)
   Genes: ARE1 [YCR048W] or ARE2 [YNR019W] or DGA1 [YOR245C]

52. diacylglycerol acyltransferase (1-18:1, 2-18:1, 3-18:1), ER membrane
   oleoyl-CoA + diglyceride (1-18:1, 2-18:1) -> CoA + triglyceride (1-18:1, 2-18:1, 3-18:1)  (cytoplasm)
   Genes: ARE1 [YCR048W] or ARE2 [YNR019W] or DGA1 [YOR245C]

53. TAG lipase (1-16:0, 2-16:1, 3-16:0), lipid particle
   triglyceride (1-16:0, 2-16:1, 3-16:0) + H2O -> H+ + palmitate + diglyceride (1-16:0, 2-16:1)  (cytoplasm)
   Genes: LDH1 [YBR204C] or TGL4 [YKR089C] or TGL3 [YMR313C] or TGL5 [YOR081C] or ATG15 [YCR068W]

54. DAG lipase (1-16:0, 2-16:1), lipid particle
   diglyceride (1-16:0, 2-16:1) + H2O -> H+ + palmitoleate + 1-monoglyceride (16:0)  (cytoplasm)
   Genes: TGL3 [YMR313C]

55. MAG lipase (1-16:0), lipid particle
   H2O + 1-monoglyceride (16:0) -> H+ + palmitate + glycerol  (cytoplasm)
   Genes: YJU3 [YKL094W]

56. TAG lipase (1-16:0, 2-16:1, 3-16:1), lipid particle
   triglyceride (1-16:0, 2-16:1, 3-16:1) + H2O -> H+ + palmitoleate + diglyceride (1-16:0, 2-16:1)  (cytoplasm)
   Genes: LDH1 [YBR204C] or TGL4 [YKR089C] or TGL3 [YMR313C] or TGL5 [YOR081C]

57. TAG lipase (1-16:0, 2-16:1, 3-18:0), lipid particle
   triglyceride (1-16:0, 2-16:1, 3-18:0) + H2O -> H+ + stearate + diglyceride (1-16:0, 2-16:1)  (cytoplasm)
   Genes: LDH1 [YBR204C] or TGL4 [YKR089C] or TGL3 [YMR313C] or TGL5 [YOR081C]

58. TAG lipase (1-16:0, 2-16:1, 3-18:1), lipid particle
   triglyceride (1-16:0, 2-16:1, 3-18:1) + H2O -> H+ + oleate + diglyceride (1-16:0, 2-16:1)  (cytoplasm)
   Genes: LDH1 [YBR204C] or TGL4 [YKR089C] or TGL3 [YMR313C] or TGL5 [YOR081C]

59. TAG lipase (1-16:1, 2-16:1, 3-16:0), lipid particle
   triglyceride (1-16:1, 2-16:1, 3-16:0) + H2O -> H+ + palmitate + diglyceride (1-16:1, 2-16:1)  (cytoplasm)
   Genes: LDH1 [YBR204C] or TGL4 [YKR089C] or TGL3 [YMR313C] or TGL5 [YOR081C]

60. DAG lipase (1-16:1, 2-16:1), lipid particle
   diglyceride (1-16:1, 2-16:1) + H2O -> H+ + palmitoleate + 1-monoglyceride (16:1)  (cytoplasm)
   Genes: ATG15 [YCR068W] or TGL3 [YMR313C]

61. MAG lipase (1-16:1), lipid particle
   H2O + 1-monoglyceride (16:1) -> H+ + palmitoleate + glycerol  (cytoplasm)
   Genes: YJU3 [YKL094W]

62. TAG lipase (1-16:1, 2-16:1, 3-16:1), lipid particle
   triglyceride (1-16:1, 2-16:1, 3-16:1) + H2O -> H+ + palmitoleate + diglyceride (1-16:1, 2-16:1)  (cytoplasm)
   Genes: LDH1 [YBR204C] or TGL4 [YKR089C] or TGL3 [YMR313C] or TGL5 [YOR081C]

63. TAG lipase (1-16:1, 2-16:1, 3-18:0), lipid particle
   triglyceride (1-16:1, 2-16:1, 3-18:0) + H2O -> H+ + stearate + diglyceride (1-16:1, 2-16:1)  (cytoplasm)
   Genes: LDH1 [YBR204C] or TGL4 [YKR089C] or TGL3 [YMR313C] or TGL5 [YOR081C]

64. TAG lipase (1-16:1, 2-16:1, 3-18:1), lipid particle
   triglyceride (1-16:1, 2-16:1, 3-18:1) + H2O -> H+ + oleate + diglyceride (1-16:1, 2-16:1)  (cytoplasm)
   Genes: LDH1 [YBR204C] or TGL4 [YKR089C] or TGL3 [YMR313C] or TGL5 [YOR081C]

65. TAG lipase (1-18:0, 2-16:1, 3-16:0), lipid particle
   triglyceride (1-18:0, 2-16:1, 3-16:0) + H2O -> H+ + palmitate + diglyceride (1-18:0, 2-16:1)  (cytoplasm)
   Genes: LDH1 [YBR204C] or TGL4 [YKR089C] or TGL3 [YMR313C] or TGL5 [YOR081C]

66. DAG lipase (1-18:0, 2-16:1), lipid particle
   diglyceride (1-18:0, 2-16:1) + H2O -> H+ + palmitoleate + 1-monoglyceride (18:0)  (cytoplasm)
   Genes: TGL3 [YMR313C]

67. MAG lipase (1-18:0), lipid particle
   H2O + 1-monoglyceride (18:0) -> H+ + stearate + glycerol  (cytoplasm)
   Genes: YJU3 [YKL094W]

68. TAG lipase (1-18:0, 2-16:1, 3-16:1), lipid particle
   triglyceride (1-18:0, 2-16:1, 3-16:1) + H2O -> H+ + palmitoleate + diglyceride (1-18:0, 2-16:1)  (cytoplasm)
   Genes: LDH1 [YBR204C] or TGL4 [YKR089C] or TGL3 [YMR313C] or TGL5 [YOR081C]

69. TAG lipase (1-18:0, 2-16:1, 3-18:0), lipid particle
   triglyceride (1-18:0, 2-16:1, 3-18:0) + H2O -> H+ + stearate + diglyceride (1-18:0, 2-16:1)  (cytoplasm)
   Genes: LDH1 [YBR204C] or TGL4 [YKR089C] or TGL3 [YMR313C] or TGL5 [YOR081C]

70. TAG lipase (1-18:0, 2-16:1, 3-18:1), lipid particle
   triglyceride (1-18:0, 2-16:1, 3-18:1) + H2O -> H+ + oleate + diglyceride (1-18:0, 2-16:1)  (cytoplasm)
   Genes: LDH1 [YBR204C] or TGL4 [YKR089C] or TGL3 [YMR313C] or TGL5 [YOR081C]

71. TAG lipase (1-18:1, 2-16:1, 3-16:0), lipid particle
   triglyceride (1-18:1, 2-16:1, 3-16:0) + H2O -> H+ + palmitate + diglyceride (1-18:1, 2-16:1)  (cytoplasm)
   Genes: LDH1 [YBR204C] or TGL4 [YKR089C] or TGL3 [YMR313C] or TGL5 [YOR081C]

72. DAG lipase (1-18:1, 2-16:1), lipid particle
   diglyceride (1-18:1, 2-16:1) + H2O -> H+ + palmitoleate + 1-monoglyceride (18:1)  (cytoplasm)
   Genes: TGL3 [YMR313C]

73. MAG lipase (1-18:1), lipid particle
   H2O + 1-monoglyceride (18:1) -> H+ + oleate + glycerol  (cytoplasm)
   Genes: YJU3 [YKL094W]

74. TAG lipase (1-18:1, 2-16:1, 3-16:1), lipid particle
   triglyceride (1-18:1, 2-16:1, 3-16:1) + H2O -> H+ + palmitoleate + diglyceride (1-18:1, 2-16:1)  (cytoplasm)
   Genes: LDH1 [YBR204C] or TGL4 [YKR089C] or TGL3 [YMR313C] or TGL5 [YOR081C]

75. TAG lipase (1-18:1, 2-16:1, 3-18:0), lipid particle
   triglyceride (1-18:1, 2-16:1, 3-18:0) + H2O -> H+ + stearate + diglyceride (1-18:1, 2-16:1)  (cytoplasm)
   Genes: LDH1 [YBR204C] or TGL4 [YKR089C] or TGL3 [YMR313C] or TGL5 [YOR081C]

76. TAG lipase (1-18:1, 2-16:1, 3-18:1), lipid particle
   triglyceride (1-18:1, 2-16:1, 3-18:1) + H2O -> H+ + oleate + diglyceride (1-18:1, 2-16:1)  (cytoplasm)
   Genes: LDH1 [YBR204C] or TGL4 [YKR089C] or TGL3 [YMR313C] or TGL5 [YOR081C]

77. TAG lipase (1-16:0, 2-18:1, 3-16:0), lipid particle
   triglyceride (1-16:0, 2-18:1, 3-16:0) + H2O -> H+ + palmitate + diglyceride (1-16:0, 2-18:1)  (cytoplasm)
   Genes: LDH1 [YBR204C] or TGL4 [YKR089C] or TGL3 [YMR313C] or TGL5 [YOR081C]

78. DAG lipase (1-16:0, 2-18:1), lipid particle
   diglyceride (1-16:0, 2-18:1) + H2O -> H+ + oleate + 1-monoglyceride (16:0)  (cytoplasm)
   Genes: TGL3 [YMR313C]

79. TAG lipase (1-16:0, 2-18:1, 3-16:1), lipid particle
   triglyceride (1-16:0, 2-18:1, 3-16:1) + H2O -> H+ + palmitoleate + diglyceride (1-16:0, 2-18:1)  (cytoplasm)
   Genes: LDH1 [YBR204C] or TGL4 [YKR089C] or TGL3 [YMR313C] or TGL5 [YOR081C]

80. TAG lipase (1-16:0, 2-18:1, 3-18:0), lipid particle
   triglyceride (1-16:0, 2-18:1, 3-18:0) + H2O -> H+ + stearate + diglyceride (1-16:0, 2-18:1)  (cytoplasm)
   Genes: LDH1 [YBR204C] or TGL4 [YKR089C] or TGL3 [YMR313C] or TGL5 [YOR081C]

81. TAG lipase (1-16:0, 2-18:1, 3-18:1), lipid particle
   triglyceride (1-16:0, 2-18:1, 3-18:1) + H2O -> H+ + oleate + diglyceride (1-16:0, 2-18:1)  (cytoplasm)
   Genes: LDH1 [YBR204C] or TGL4 [YKR089C] or TGL3 [YMR313C] or TGL5 [YOR081C]

82. TAG lipase (1-16:1, 2-18:1, 3-16:0), lipid particle
   triglyceride (1-16:1, 2-18:1, 3-16:0) + H2O -> H+ + palmitate + diglyceride (1-16:1, 2-18:1)  (cytoplasm)
   Genes: LDH1 [YBR204C] or TGL4 [YKR089C] or TGL3 [YMR313C] or TGL5 [YOR081C]

83. DAG lipase (1-16:1, 2-18:1), lipid particle
   diglyceride (1-16:1, 2-18:1) + H2O -> H+ + oleate + 1-monoglyceride (16:1)  (cytoplasm)
   Genes: TGL3 [YMR313C]

84. TAG lipase (1-16:1, 2-18:1, 3-16:1), lipid particle
   triglyceride (1-16:1, 2-18:1, 3-16:1) + H2O -> H+ + palmitoleate + diglyceride (1-16:1, 2-18:1)  (cytoplasm)
   Genes: LDH1 [YBR204C] or TGL4 [YKR089C] or TGL3 [YMR313C] or TGL5 [YOR081C]

85. TAG lipase (1-16:1, 2-18:1, 3-18:0), lipid particle
   triglyceride (1-16:1, 2-18:1, 3-18:0) + H2O -> H+ + stearate + diglyceride (1-16:1, 2-18:1)  (cytoplasm)
   Genes: LDH1 [YBR204C] or TGL4 [YKR089C] or TGL3 [YMR313C] or TGL5 [YOR081C]

86. TAG lipase (1-16:1, 2-18:1, 3-18:1), lipid particle
   triglyceride (1-16:1, 2-18:1, 3-18:1) + H2O -> H+ + oleate + diglyceride (1-16:1, 2-18:1)  (cytoplasm)
   Genes: LDH1 [YBR204C] or TGL4 [YKR089C] or TGL3 [YMR313C] or TGL5 [YOR081C]

87. TAG lipase (1-18:0, 2-18:1, 3-16:0), lipid particle
   triglyceride (1-18:0, 2-18:1, 3-16:0) + H2O -> H+ + palmitate + diglyceride (1-18:0, 2-18:1)  (cytoplasm)
   Genes: LDH1 [YBR204C] or TGL4 [YKR089C] or TGL3 [YMR313C] or TGL5 [YOR081C]

88. DAG lipase (1-18:0, 2-18:1), lipid particle
   diglyceride (1-18:0, 2-18:1) + H2O -> H+ + oleate + 1-monoglyceride (18:0)  (cytoplasm)
   Genes: TGL3 [YMR313C]

89. TAG lipase (1-18:0, 2-18:1, 3-16:1), lipid particle
   triglyceride (1-18:0, 2-18:1, 3-16:1) + H2O -> H+ + palmitoleate + diglyceride (1-18:0, 2-18:1)  (cytoplasm)
   Genes: LDH1 [YBR204C] or TGL4 [YKR089C] or TGL3 [YMR313C] or TGL5 [YOR081C]

90. TAG lipase (1-18:0, 2-18:1, 3-18:0), lipid particle
   triglyceride (1-18:0, 2-18:1, 3-18:0) + H2O -> H+ + stearate + diglyceride (1-18:0, 2-18:1)  (cytoplasm)
   Genes: LDH1 [YBR204C] or TGL4 [YKR089C] or TGL3 [YMR313C] or TGL5 [YOR081C]

91. TAG lipase (1-18:0, 2-18:1, 3-18:1), lipid particle
   triglyceride (1-18:0, 2-18:1, 3-18:1) + H2O -> H+ + oleate + diglyceride (1-18:0, 2-18:1)  (cytoplasm)
   Genes: LDH1 [YBR204C] or TGL4 [YKR089C] or TGL3 [YMR313C] or TGL5 [YOR081C]

92. TAG lipase (1-18:1, 2-18:1, 3-16:0), lipid particle
   triglyceride (1-18:1, 2-18:1, 3-16:0) + H2O -> H+ + palmitate + diglyceride (1-18:1, 2-18:1)  (cytoplasm)
   Genes: LDH1 [YBR204C] or TGL4 [YKR089C] or TGL3 [YMR313C] or TGL5 [YOR081C]

93. DAG lipase (1-18:1, 2-18:1), lipid particle
   diglyceride (1-18:1, 2-18:1) + H2O -> H+ + oleate + 1-monoglyceride (18:1)  (cytoplasm)
   Genes: TGL3 [YMR313C]

94. TAG lipase (1-18:1, 2-18:1, 3-16:1), lipid particle
   triglyceride (1-18:1, 2-18:1, 3-16:1) + H2O -> H+ + palmitoleate + diglyceride (1-18:1, 2-18:1)  (cytoplasm)
   Genes: LDH1 [YBR204C] or TGL4 [YKR089C] or TGL3 [YMR313C] or TGL5 [YOR081C]

95. TAG lipase (1-18:1, 2-18:1, 3-18:0), lipid particle
   triglyceride (1-18:1, 2-18:1, 3-18:0) + H2O -> H+ + stearate + diglyceride (1-18:1, 2-18:1)  (cytoplasm)
   Genes: LDH1 [YBR204C] or TGL4 [YKR089C] or TGL3 [YMR313C] or TGL5 [YOR081C]

96. TAG lipase (1-18:1, 2-18:1, 3-18:1), lipid particle
   triglyceride (1-18:1, 2-18:1, 3-18:1) + H2O -> H+ + oleate + diglyceride (1-18:1, 2-18:1)  (cytoplasm)
   Genes: LDH1 [YBR204C] or TGL4 [YKR089C] or TGL3 [YMR313C] or TGL5 [YOR081C]

97. lysoPE (1-16:0) oleoyl-CoA acyltransferase, lipid particle
   oleoyl-CoA + 1-acylglycerophosphoethanolamine (16:0) -> CoA + phosphatidylethanolamine (1-16:0, 2-18:1)  (cytoplasm)
   Genes: TGL3 [YMR313C]

98. lysoPE (1-16:1) oleoyl-CoA acyltransferase, lipid particle
   oleoyl-CoA + 1-acylglycerophosphoethanolamine (16:1) -> CoA + phosphatidylethanolamine (1-16:1, 2-18:1)  (cytoplasm)
   Genes: TGL3 [YMR313C]

99. lysoPE (1-18:0) oleoyl-CoA acyltransferase, lipid particle
   oleoyl-CoA + 1-acylglycerophosphoethanolamine (18:0) -> CoA + phosphatidylethanolamine (1-18:0, 2-18:1)  (cytoplasm)
   Genes: TGL3 [YMR313C]

100. lysoPE (1-18:1) oleoyl-CoA acyltransferase, lipid particle
   oleoyl-CoA + 1-acylglycerophosphoethanolamine (18:1) -> CoA + phosphatidylethanolamine (1-18:1, 2-18:1)  (cytoplasm)
   Genes: TGL3 [YMR313C]

101. PA kinase (1-16:0, 2-16:1), Golgi membrane
   phosphatidate (1-16:0, 2-16:1) + H+ + ATP <-> ADP + 1,2-diacylglycerol 3-diphosphate (1-16:0, 2-16:1)  (cytoplasm)
   Note: model.S(1640,2934) curated (PR #222)

102. PA kinase (1-16:1, 2-16:1), Golgi membrane
   phosphatidate (1-16:1, 2-16:1) + H+ + ATP <-> ADP + 1,2-diacylglycerol 3-diphosphate (1-16:1, 2-16:1)  (cytoplasm)
   Note: model.S(1640,2935) curated (PR #222)

103. PA kinase (1-18:0, 2-16:1), Golgi membrane
   phosphatidate (1-18:0, 2-16:1) + H+ + ATP <-> ADP + 1,2-diacylglycerol 3-diphosphate (1-18:0, 2-16:1)  (cytoplasm)
   Note: model.S(1640,2936) curated (PR #222)

104. PA kinase (1-18:1, 2-16:1), Golgi membrane
   phosphatidate (1-18:1, 2-16:1) + H+ + ATP <-> ADP + 1,2-diacylglycerol 3-diphosphate (1-18:1, 2-16:1)  (cytoplasm)
   Note: model.S(1640,2937) curated (PR #222)

105. PA kinase (1-16:0, 2-18:1), Golgi membrane
   phosphatidate (1-16:0, 2-18:1) + H+ + ATP <-> ADP + 1,2-diacylglycerol 3-diphosphate (1-16:0, 2-18:1)  (cytoplasm)
   Note: model.S(1640,2938) curated (PR #222)

106. PA kinase (1-16:1, 2-18:1), Golgi membrane
   phosphatidate (1-16:1, 2-18:1) + H+ + ATP <-> ADP + 1,2-diacylglycerol 3-diphosphate (1-16:1, 2-18:1)  (cytoplasm)
   Note: model.S(1640,2939) curated (PR #222)

107. PA kinase (1-18:0, 2-18:1), Golgi membrane
   phosphatidate (1-18:0, 2-18:1) + H+ + ATP <-> ADP + 1,2-diacylglycerol 3-diphosphate (1-18:0, 2-18:1)  (cytoplasm)
   Note: model.S(1640,2940) curated (PR #222)

108. PA kinase (1-18:1, 2-18:1), Golgi membrane
   phosphatidate (1-18:1, 2-18:1) + H+ + ATP <-> ADP + 1,2-diacylglycerol 3-diphosphate (1-18:1, 2-18:1)  (cytoplasm)
   Note: model.S(1640,2941) curated (PR #222)

109. PA kinase (1-16:0, 2-16:1), vacuolar membrane
   phosphatidate (1-16:0, 2-16:1) + H+ + ATP <-> ADP + 1,2-diacylglycerol 3-diphosphate (1-16:0, 2-16:1)  (cytoplasm)
   Note: model.S(1658,2942) curated (PR #222)

110. PA kinase (1-16:1, 2-16:1), vacuolar membrane
   phosphatidate (1-16:1, 2-16:1) + H+ + ATP <-> ADP + 1,2-diacylglycerol 3-diphosphate (1-16:1, 2-16:1)  (cytoplasm)
   Note: model.S(1658,2943) curated (PR #222)

111. PA kinase (1-18:0, 2-16:1), vacuolar membrane
   phosphatidate (1-18:0, 2-16:1) + H+ + ATP <-> ADP + 1,2-diacylglycerol 3-diphosphate (1-18:0, 2-16:1)  (cytoplasm)
   Note: model.S(1658,2944) curated (PR #222)

112. PA kinase (1-18:1, 2-16:1), vacuolar membrane
   phosphatidate (1-18:1, 2-16:1) + H+ + ATP <-> ADP + 1,2-diacylglycerol 3-diphosphate (1-18:1, 2-16:1)  (cytoplasm)
   Note: model.S(1658,2945) curated (PR #222)

113. PA kinase (1-16:0, 2-18:1), vacuolar membrane
   phosphatidate (1-16:0, 2-18:1) + H+ + ATP <-> ADP + 1,2-diacylglycerol 3-diphosphate (1-16:0, 2-18:1)  (cytoplasm)
   Note: model.S(1658,2946) curated (PR #222)

114. PA kinase (1-16:1, 2-18:1), vacuolar membrane
   phosphatidate (1-16:1, 2-18:1) + H+ + ATP <-> ADP + 1,2-diacylglycerol 3-diphosphate (1-16:1, 2-18:1)  (cytoplasm)
   Note: model.S(1658,2947) curated (PR #222)

115. PA kinase (1-18:0, 2-18:1), vacuolar membrane
   phosphatidate (1-18:0, 2-18:1) + H+ + ATP <-> ADP + 1,2-diacylglycerol 3-diphosphate (1-18:0, 2-18:1)  (cytoplasm)
   Note: model.S(1658,2948) curated (PR #222)

116. PA kinase (1-18:1, 2-18:1), vacuolar membrane
   phosphatidate (1-18:1, 2-18:1) + H+ + ATP <-> ADP + 1,2-diacylglycerol 3-diphosphate (1-18:1, 2-18:1)  (cytoplasm)
   Note: model.S(1658,2949) curated (PR #222)

117. acyl-CoA:sn-glycerol-3-phosphate 1-O-acyltransferase
   Acyl-CoA + 1-acyl-sn-glycerol 3-phosphate <-> CoA + 1,2-diacyl-sn-glycerol 3-phosphate  (cytoplasm)
   Genes: ICT1 [YLR099C] or LOA1 [YPR139C]
   Note: added after new annotation (PR #142)

118. D-Glyceraldehyde:NAD+ oxidoreductase
   D-glyceraldehyde + H2O + NAD <-> 2 H+ + NADH + D-Glycerate  (cytoplasm)
   Genes: HFD1 [YMR110C]
   Note: added after new annotation (PR #142)

119. Glycerol-2-phosphate phosphohydrolase
   H2O + glycerol 2-phosphate(2-) -> glycerol + phosphate  (cytoplasm)

120. glycerol-1-phosphate phosphohydrolase
   H2O + glycerol 1-phosphate -> glycerol + phosphate  (cytoplasm)
   Genes: GPP1 [YIL053W] or GPP2 [YER062C]
   Note: added after the Biolog update (PR #149); glycerol 1-phosphate_P Source

Genes: YPR1, GRE3, DAK2, DAK1, GPP2, GPP1, SCT1, GPT2, ALE1, SLC1, TGL4, TGL5, PAH1, ARE1, ARE2, DGA1, LDH1, TGL3, ATG15, YJU3, ICT1, LOA1, HFD1